One carbon pool by folate in Xylella fastidiosa
Subsystem of KBase model GCF_001456315.1, a genome-scale metabolic model of Xylella fastidiosa. It holds 7 reactions and 5 genes.
The model file names no subsystems; reactions are grouped by the subsystem or pathway that their identifiers have in BiGG, VMH, KEGG or MetaCyc, so a group may be only a fragment of its pathway.

reaction | equation | compartment | EC | gene rule | PMID
rxn00910_c0: 5-methyltetrahydrofolate:NADP+ oxidoreductase | NADP + 5-Methyltetrahydrofolate <-> NADPH + H+ + 5-10-Methylenetetrahydrofolate | cytosol | 1.5.1.20 | XFHB_RS10595 | -
rxn00907_c0: 5,10-methylenetetrahydrofolate:NADP+ oxidoreductase | NADP + 5-10-Methylenetetrahydrofolate <-> NADPH + 5-10-Methenyltetrahydrofolate | cytosol | 1.5.1.5 | XFHB_RS03225 | -
rxn01211_c0: 5,10-Methenyltetrahydrofolate 5-hydrolase(decyclizing) | H2O + 5-10-Methenyltetrahydrofolate <-> H+ + 10-Formyltetrahydrofolate | cytosol | 3.5.4.9 | XFHB_RS03225 | -
rxn04954_c0: 5-methyltetrahydrofolate:NAD+ oxidoreductase | NAD + 5-Methyltetrahydrofolate <-> NADH + H+ + 5-10-Methylenetetrahydrofolate | cytosol | 1.5.1.20 | XFHB_RS10595 | -
rxn01653_c0: 5-Formyltetrahydrofolate cyclo-ligase (ADP-forming) | ATP + 5-Formyltetrahydrofolate -> ADP + Phosphate + 5-10-Methenyltetrahydrofolate | cytosol | 6.3.3.2 | XFHB_RS05670 | -
rxn00686_c0: 5,6,7,8-Tetrahydrofolate:NADP+ oxidoreductase | NADP + Tetrahydrofolate <-> NADPH + H+ + Dihydrofolate | cytosol | 1.5.1.3 | XFHB_RS04415 or XFHB_RS03665 | -
rxn01602_c0: Dihydrofolate:NADP+ oxidoreductase | NADP + Dihydrofolate <-> NADPH + H+ + Folate | cytosol | 1.5.1.3 | XFHB_RS04415 or XFHB_RS03665 | -

Genes: XFHB_RS10595, XFHB_RS03225, XFHB_RS05670, XFHB_RS04415, XFHB_RS03665